Path2Models BMID000000141612: Chlorocyclohexane and chlorobenzene degradation
Organism: Sulfolobus solfataricus (strain ATCC 35092 / DSM 1617 / JCM 11322 / P2)
12 reactions and 15 genes.
The model assigns no subsystems; reactions are grouped by the KEGG pathway of their KEGG reaction, so a group may be only a fragment of its pathway. Arrows are two-way because the pipeline did not curate directions.

1. 4-carboxymethylenebut-2-en-4-olide lactonohydrolase (MNXR60298_i), EC 3.1.1.45
   H2O + trans-dienelactone <-> H(+) + maleylacetate  (intracellular)
   Genes: SSO_RS10155 or MetaCyc_GCH2_1951_MONOMER

2. 4-Carboxymethylenebut-2-en-4-olide lactonohydrolase (MNXR10798_i), EC 3.1.1.45
   H2O + 4-carboxylatomethylenebut-2-en-4-olide <-> H(+) + maleylacetate  (intracellular)
   Genes: SSO_RS10155 or MetaCyc_GCH2_1951_MONOMER

3. R05355 (MNXR13296_i), EC 1.3.1.32
   Cl(-) + maleylacetate + NAD(+) <-> NADH(2-) + 2-chloromaleylacetate  (intracellular)
   Genes: SSO_RS12105

4. R05511 (MNXR16163_i), EC 3.1.1.45
   H2O + cis-2-chloro-4-carboxylatomethylenebut-2-en-1,4-olide <-> H(+) + 2-chloromaleylacetate  (intracellular)
   Genes: SSO_RS10155

5. 3-oxoadipate:NAD(P)+ oxidoreductase (MNXR60300_i), EC 1.3.1.32
   H(+) + Cl(-) + 2-chloro-3-oxoadipate + 2 NAD(+) <-> 2 H(+) + 2 NADH(2-) + 2,5-dichloro-4-oxohex-2-enedioate(2-)  (intracellular)
   Genes: SSO_RS12105

6. 4-carboxymethylenebut-2-en-4-olide lactonohydrolase (MNXR60296_i), EC 3.1.1.45
   H2O + 2,5-dichloro-trans-dienelactone <-> H(+) + 2,5-dichloro-4-oxohex-2-enedioate(2-)  (intracellular)
   Genes: SSO_RS10155

7. 2,4-dichloro-3-oxoadipate:NAD+ oxidoreductase (MNXR18620_i), EC 1.3.1.32
   H(+) + Cl(-) + 2 NAD(+) + 2,4-Dichloro-3-oxoadipate <-> 2 H(+) + 2 NADH(2-) + 2,3,5-trichloromaleylacetic acid  (intracellular)
   Genes: SSO_RS12105

8. 2,4-dichloro-3-oxoadipate:NADP+ oxidoreductase (MNXR18621_i), EC 1.3.1.32
   H(+) + Cl(-) + 2 NADP(+) + 2,4-Dichloro-3-oxoadipate <-> 2 H(+) + 2 NADPH + 2,3,5-trichloromaleylacetic acid  (intracellular)
   Genes: SSO_RS12105

9. 2,3,5-trichlorodienelactone lactonohydrolase (MNXR61046_i), EC 3.1.1.45
   H2O + 2,3,5-Trichlorodienelactone <-> H(+) + 2,3,5-trichloromaleylacetic acid  (intracellular)
   Genes: SSO_RS10155

10. Chloroacetic acid halidohydrolase (MNXR9912_i), EC 3.8.1.10, 3.8.1.2, 3.8.1.3, 3.8.1.9
   H(+) + glycolate + Cl(-) <-> chloroacetate + H2O  (intracellular)
   Genes: SSO_RS05710 or SSO_RS03625 or SSO_RS09145 or SSO_RS09895 or SSO_RS10530 or MetaCyc_GCH2_613_MONOMER or MetaCyc_GCH2_688_MONOMER or MetaCyc_GCH2_1771_MONOMER or MetaCyc_GCH2_1900_MONOMER or MetaCyc_GCH2_2020_MONOMER

11. R05406 (MNXR41879_i), EC 1.13.11.2
   H(+) + 5-Chloro-2-hydroxymuconic semialdehyde <-> 4-chlorocatechol + dioxygen  (intracellular)
   Genes: SSO_RS06025 or hpaD

12. Protoanemonin lactonohydrolase (MNXR41907_i), EC 3.1.1.45
   H2O + protoanemonin <-> H(+) + cis-Acetylacrylate  (intracellular)
   Genes: SSO_RS10155